One subsystem of bin38.mdl (vicru93/Community-scale-metabolic-modelling-in-AD), a genome-scale metabolic model of an organism or community that the file does not name: 29 reactions and 18 genes.
The model file names no subsystems; reactions are grouped by the subsystem or pathway that their identifiers have in BiGG, VMH, KEGG or MetaCyc, so a group may be only a fragment of its pathway.

1. 1-tetradecanoyl-sn-glycerol 3-phosphate O-acyltransferase (n-C14:0), EC 2.3.1.51
   H+ + Myristoyl-ACP + 1-tetradecanoyl-sn-glycerol 3-phosphate → ACP + 1,2-ditetradecanoyl-sn-glycerol 3-phosphate  (cytosol)
   Genes: bin38.fa_assembly.RAST.CDS.2305_mRNA and bin38.fa_assembly.RAST.CDS.2305 and bin38.fa_assembly.RAST.CDS.319 and bin38.fa_assembly.RAST.CDS.319_mRNA
   MetaNetX MNXR120588

2. CDP-diacylglycerol synthetase (n-C14:0), EC 2.7.7.41
   CTP + 1,2-ditetradecanoyl-sn-glycerol 3-phosphate → PPi + H+ + CDP-1,2-ditetradecanoylglycerol  (cytosol)
   Genes: bin38.fa_assembly.RAST.CDS.918 and bin38.fa_assembly.RAST.CDS.918_mRNA
   MetaNetX MNXR97155

3. Phosphatidylglycerol synthase (n-C14:0), EC 2.7.8.5
   Glycerol-3-phosphate + CDP-1,2-ditetradecanoylglycerol ⇌ CMP + Phosphatidylglycerophosphate ditetradecanoyl  (cytosol)
   Genes: bin38.fa_assembly.RAST.CDS.1205_mRNA and bin38.fa_assembly.RAST.CDS.340 and bin38.fa_assembly.RAST.CDS.340_mRNA and bin38.fa_assembly.RAST.CDS.2430_mRNA and bin38.fa_assembly.RAST.CDS.2430 and bin38.fa_assembly.RAST.CDS.1205
   MetaNetX MNXR135938

4. diacylglycerol kinase (n-C14:1), EC 2.7.1.107
   ATP + 1,2-Diacyl-sn-glycerol ditetradec-7-enoyl → ADP + 1,2-ditetradec-7-enoyl-sn-glycerol 3-phosphate  (cytosol)
   Genes: bin38.fa_assembly.RAST.CDS.1583_mRNA and bin38.fa_assembly.RAST.CDS.1583
   MetaNetX MNXR135767

5. CDP-diacylglycerol synthetase (n-C14:1), EC 2.7.7.41
   CTP + 1,2-ditetradec-7-enoyl-sn-glycerol 3-phosphate → PPi + H+ + CDP-1,2-ditetradec-7-enoylglycerol  (cytosol)
   Genes: bin38.fa_assembly.RAST.CDS.918 and bin38.fa_assembly.RAST.CDS.918_mRNA
   MetaNetX MNXR97156

6. Phosphatidylglycerol synthase (n-C14:1), EC 2.7.8.5
   Glycerol-3-phosphate + CDP-1,2-ditetradec-7-enoylglycerol ⇌ CMP + Phosphatidylglycerophosphate ditetradec-7-enoyl  (cytosol)
   Genes: bin38.fa_assembly.RAST.CDS.1205_mRNA and bin38.fa_assembly.RAST.CDS.340 and bin38.fa_assembly.RAST.CDS.340_mRNA and bin38.fa_assembly.RAST.CDS.2430_mRNA and bin38.fa_assembly.RAST.CDS.2430 and bin38.fa_assembly.RAST.CDS.1205
   MetaNetX MNXR135939

7. sn-Glycerol-3-phosphate:NADP+ 2-oxidoreductase, EC 1.1.1.94
   NADP + Glycerol-3-phosphate ⇌ NADPH + H+ + Glycerone-phosphate  (cytosol)
   Genes: bin38.fa_assembly.RAST.CDS.2606_mRNA and bin38.fa_assembly.RAST.CDS.2606
   Rhea 11094, 11099; KEGG R00844; MetaNetX MNXR99877

8. sn-Glycerol-3-phosphate:NAD+ 2-oxidoreductase, EC 1.1.1.94, 1.1.1.8
   NAD + Glycerol-3-phosphate ⇌ NADH + H+ + Glycerone-phosphate  (cytosol)
   Genes: bin38.fa_assembly.RAST.CDS.2606_mRNA and bin38.fa_assembly.RAST.CDS.2606
   Rhea 11095; KEGG R00842; MetaNetX MNXR99876

9. sn-Glycerol-1-phosphate:NAD 2-oxidoreductase, EC 1.1.1.261
   NAD + DL-Glyceryl 1-phosphate ⇌ NADH + H+ + Glycerone-phosphate  (cytosol)
   Genes: bin38.fa_assembly.RAST.CDS.1155 and bin38.fa_assembly.RAST.CDS.1155_mRNA
   Rhea 21415; KEGG R05679; MetaNetX MNXR109759

10. diacylglycerol kinase (n-C18:1), EC 2.7.1.107
   ATP + 1,2-Diacyl-sn-glycerol dioctadec-11-enoyl ⇌ ADP + 1,2-dioctadec-11-enoyl-sn-glycerol 3-phosphate  (cytosol)
   Genes: bin38.fa_assembly.RAST.CDS.1583_mRNA and bin38.fa_assembly.RAST.CDS.1583
   MetaNetX MNXR135771

11. CDP-diacylglycerol synthetase (n-C18:1), EC 2.7.7.41
   CTP + 1,2-dioctadec-11-enoyl-sn-glycerol 3-phosphate → PPi + H+ + CDP-1,2-dioctadec-11-enoylglycerol  (cytosol)
   Genes: bin38.fa_assembly.RAST.CDS.918 and bin38.fa_assembly.RAST.CDS.918_mRNA
   MetaNetX MNXR97161

12. Phosphatidylglycerol synthase (n-C18:1), EC 2.7.8.5
   Glycerol-3-phosphate + CDP-1,2-dioctadec-11-enoylglycerol ⇌ CMP + Phosphatidylglycerophosphate dioctadec-11-enoyl  (cytosol)
   Genes: bin38.fa_assembly.RAST.CDS.1205_mRNA and bin38.fa_assembly.RAST.CDS.340 and bin38.fa_assembly.RAST.CDS.340_mRNA and bin38.fa_assembly.RAST.CDS.2430_mRNA and bin38.fa_assembly.RAST.CDS.2430 and bin38.fa_assembly.RAST.CDS.1205
   MetaNetX MNXR135940

13. diacylglycerol kinase (n-C16:0), EC 2.7.1.107
   ATP + 1,2-Diacyl-sn-glycerol dihexadecanoyl → ADP + 1,2-dihexadecanoyl-sn-glycerol 3-phosphate  (cytosol)
   Genes: bin38.fa_assembly.RAST.CDS.1583_mRNA and bin38.fa_assembly.RAST.CDS.1583
   MetaNetX MNXR135768

14. CDP-diacylglycerol synthetase (n-C16:0), EC 2.7.7.41
   CTP + 1,2-dihexadecanoyl-sn-glycerol 3-phosphate → PPi + H+ + CDP-1,2-dihexadecanoylglycerol  (cytosol)
   Genes: bin38.fa_assembly.RAST.CDS.918 and bin38.fa_assembly.RAST.CDS.918_mRNA
   MetaNetX MNXR97157

15. Phosphatidylglycerol synthase (n-C16:0), EC 2.7.8.5
   Glycerol-3-phosphate + CDP-1,2-dihexadecanoylglycerol ⇌ CMP + Phosphatidylglycerophosphate dihexadecanoyl  (cytosol)
   Genes: bin38.fa_assembly.RAST.CDS.1205_mRNA and bin38.fa_assembly.RAST.CDS.340 and bin38.fa_assembly.RAST.CDS.340_mRNA and bin38.fa_assembly.RAST.CDS.2430_mRNA and bin38.fa_assembly.RAST.CDS.2430 and bin38.fa_assembly.RAST.CDS.1205
   MetaNetX MNXR102592

16. diacylglycerol kinase (n-C18:0), EC 2.7.1.107
   ATP + 1,2-Diacyl-sn-glycerol dioctadecanoyl → ADP + 1,2-dioctadecanoyl-sn-glycerol 3-phosphate  (cytosol)
   Genes: bin38.fa_assembly.RAST.CDS.1583_mRNA and bin38.fa_assembly.RAST.CDS.1583
   MetaNetX MNXR135770

17. CDP-diacylglycerol synthetase (n-C18:0), EC 2.7.7.41
   CTP + 1,2-dioctadecanoyl-sn-glycerol 3-phosphate → PPi + H+ + CDP-1,2-dioctadecanoylglycerol  (cytosol)
   Genes: bin38.fa_assembly.RAST.CDS.918 and bin38.fa_assembly.RAST.CDS.918_mRNA
   MetaNetX MNXR97160

18. Phosphatidylglycerol synthase (n-C18:0), EC 2.7.8.5
   Glycerol-3-phosphate + CDP-1,2-dioctadecanoylglycerol ⇌ CMP + Phosphatidylglycerophosphate dioctadecanoyl  (cytosol)
   Genes: bin38.fa_assembly.RAST.CDS.1205_mRNA and bin38.fa_assembly.RAST.CDS.340 and bin38.fa_assembly.RAST.CDS.340_mRNA and bin38.fa_assembly.RAST.CDS.2430_mRNA and bin38.fa_assembly.RAST.CDS.2430 and bin38.fa_assembly.RAST.CDS.1205
   MetaNetX MNXR102595

19. phosphatidylglycerol phosphate phosphatase (n-C18:0), EC 3.1.3.27
   H2O + Phosphatidylglycerophosphate dioctadecanoyl → Phosphate + H+ + Phosphatidylglycerol dioctadecanoyl  (cytosol)
   MetaNetX MNXR102566

20. Phosphatidylserine syntase (n-C18:0), EC 2.7.8.8
   L-Serine + CDP-1,2-dioctadecanoylglycerol → CMP + 2 H+ + phosphatidylserine dioctadecanoyl  (cytosol)
   MetaNetX MNXR103271

21. Phosphatidylserine decarboxylase (n-C18:0), EC 4.1.1.65
   phosphatidylserine dioctadecanoyl + 2 H+ → CO2 + phosphatidylethanolamine dioctadecanoyl  (cytosol)
   MetaNetX MNXR103234

22. 1-octadec-7-enoyl-sn-glycerol 3-phosphate O-acyltransferase (n-C18:1), EC 2.3.1.51
   H+ + Octadecenoyl-ACP + 1-octadec-11-enoyl-sn-glycerol 3-phosphate → ACP + 1,2-dioctadec-11-enoyl-sn-glycerol 3-phosphate  (cytosol)
   Genes: bin38.fa_assembly.RAST.CDS.2305_mRNA and bin38.fa_assembly.RAST.CDS.2305 and bin38.fa_assembly.RAST.CDS.319 and bin38.fa_assembly.RAST.CDS.319_mRNA
   MetaNetX MNXR135729

23. diacylglycerol kinase (n-C12:0), EC 2.7.1.107
   ATP + 1,2-Diacyl-sn-glycerol didodecanoyl → ADP + 1,2-didodecanoyl-sn-glycerol 3-phosphate  (cytosol)
   Genes: bin38.fa_assembly.RAST.CDS.1583_mRNA and bin38.fa_assembly.RAST.CDS.1583
   MetaNetX MNXR135765

24. CDP-diacylglycerol synthetase (n-C12:0), EC 2.7.7.41
   CTP + 1,2-didodecanoyl-sn-glycerol 3-phosphate → PPi + H+ + CDP-1,2-didodecanoylglycerol  (cytosol)
   Genes: bin38.fa_assembly.RAST.CDS.918 and bin38.fa_assembly.RAST.CDS.918_mRNA
   MetaNetX MNXR97154

25. Phosphatidylglycerol synthase (n-C12:0), EC 2.7.8.5
   Glycerol-3-phosphate + CDP-1,2-didodecanoylglycerol ⇌ CMP + Phosphatidylglycerophosphate didodecanoyl  (cytosol)
   Genes: bin38.fa_assembly.RAST.CDS.1205_mRNA and bin38.fa_assembly.RAST.CDS.340 and bin38.fa_assembly.RAST.CDS.340_mRNA and bin38.fa_assembly.RAST.CDS.2430_mRNA and bin38.fa_assembly.RAST.CDS.2430 and bin38.fa_assembly.RAST.CDS.1205
   MetaNetX MNXR135937

26. diacylglycerol kinase (n-C14:0), EC 2.7.1.107
   ATP + 1,2-Diacyl-sn-glycerol ditetradecanoyl → ADP + 1,2-ditetradecanoyl-sn-glycerol 3-phosphate  (cytosol)
   Genes: bin38.fa_assembly.RAST.CDS.1583_mRNA and bin38.fa_assembly.RAST.CDS.1583
   MetaNetX MNXR135766

27. diacylglycerol kinase (n-C16:1), EC 2.7.1.107
   ATP + 1,2-Diacyl-sn-glycerol dihexadec-9-enoyl → ADP + 1,2-dihexadec-9-enoyl-sn-glycerol 3-phosphate  (cytosol)
   Genes: bin38.fa_assembly.RAST.CDS.1583_mRNA and bin38.fa_assembly.RAST.CDS.1583
   MetaNetX MNXR135769

28. CDP-diacylglycerol synthetase (n-C16:1), EC 2.7.7.41
   CTP + 1,2-dihexadec-9-enoyl-sn-glycerol 3-phosphate → PPi + H+ + CDP-1,2-dihexadec-9-enoylglycerol  (cytosol)
   Genes: bin38.fa_assembly.RAST.CDS.918 and bin38.fa_assembly.RAST.CDS.918_mRNA
   MetaNetX MNXR97159

29. Phosphatidylglycerol synthase (n-C16:1), EC 2.7.8.5
   Glycerol-3-phosphate + CDP-1,2-dihexadec-9-enoylglycerol ⇌ CMP + Phosphatidylglycerophosphate dihexadec-9-enoyl  (cytosol)
   Genes: bin38.fa_assembly.RAST.CDS.1205_mRNA and bin38.fa_assembly.RAST.CDS.340 and bin38.fa_assembly.RAST.CDS.340_mRNA and bin38.fa_assembly.RAST.CDS.2430_mRNA and bin38.fa_assembly.RAST.CDS.2430 and bin38.fa_assembly.RAST.CDS.1205
   MetaNetX MNXR102594

Subsystem: Glycerophospholipid metabolism